# De Novo Triacylglycerol Biosynthesis TG(20:0/14:0/18:3(6Z,9Z,12Z)) (PW170521)

Organism: Rattus norvegicus
Category: Metabolic
Propagated by homology from PW019750

## Summary
A triglyceride (TG, triacylglycerol, TAG, or triacylglyceride) is an ester derived from glycerol and three fatty acids. Triglycerides are the main constituents of body fat in humans and other animals, as well as vegetable fat. They are also present in the blood to enable the bidirectional transference of adipose fat and blood glucose from the liver, and are a major component of human skin oils. (Wikipedia) De novo biosynthesis of triglycerides is also known as the phosphatidic acid pathway, and it is mainly associated with the liver and adipose tissue. All membrane-localized enzymes are coloured dark green in the image. First, dihydroxyacetone phosphate (or glycerone phosphate) from glycolysis is used by the cytosolic enzyme glycerol-3-phosphate dehydrogenase [NAD(+)] to synthesize sn-glycerol 3-phosphate. Second, the mitochondrial outer membrane enzyme glycerol-3-phosphate acyltransferase esterifies an acyl-group to the sn-1 position of sn-glycerol 3-phosphate to form 1-acyl-sn-glycerol 3-phosphate (lysophosphatidic acid or LPA). The next three steps are localized to the endoplasmic reticulum membrane. The enzyme 1-acyl-sn-glycerol-3-phosphate acyltransferase converts LPA into phosphatidic acid (1,2-diacyl-sn-glycerol 3-phosphate) by esterifying an acyl-group to the sn-2 position of the glycerol backbone. Next, magnesium-dependent phosphatidate phosphatase catalyzes the conversion of phosphatidic acid into diacylglycerol. Last, the enzyme diacylglycerol O-acyltransferase synthesizes triacylglycerol from diacylglycerol and a fatty acyl-CoA.

## Proteins
Glycerol-3-phosphate dehydrogenase [NAD(+)], cytoplasmic (Gpd1, Q5I0F4)

## Metabolites
Coenzyme A; DG(20:0/14:0/0:0); Dihydroxyacetone phosphate; Eicosanoyl-CoA; Glycerol 3-phosphate; Hydrogen Ion; LysoPA(20:0/0:0); NAD; NADH; PA(20:0/14:0); Phosphate; Tetradecanoyl-CoA ; TG(20:0/14:0/18:3(6Z,9Z,12Z)); Water; γ-Linolenoyl-CoA

## Reactions among these elements
1. Dihydroxyacetone phosphate + NADH => Glycerol 3-phosphate + NAD; catalyst: Glycerol-3-phosphate dehydrogenase [NAD(+)], cytoplasmic
2. Eicosanoyl-CoA + Glycerol 3-phosphate => Coenzyme A + LysoPA(20:0/0:0); catalyst: Glycerol-3-phosphate acyltransferase (Gpat2)
3. LysoPA(20:0/0:0) + Tetradecanoyl-CoA  => Coenzyme A + PA(20:0/14:0); catalyst: 1-Acyl-sn-glycerol-3-phosphate acyltransferase
4. PA(20:0/14:0) + Water => DG(20:0/14:0/0:0) + Phosphate; catalyst: Phosphatidate phosphatase
5. DG(20:0/14:0/0:0) + γ-Linolenoyl-CoA => TG(20:0/14:0/18:3(6Z,9Z,12Z)) + Coenzyme A; catalyst: Diacylglycerol O-acyltransferase